Glycolysis / Gluconeogenesis in an organism or community that the file does not name
Subsystem of P2_E9 (Mvgnu/glyclact), a genome-scale metabolic model of an organism or community that the file does not name. It holds 21 reactions and 28 genes.
The model file names no subsystems; reactions are grouped by the subsystem or pathway that their identifiers have in BiGG, VMH, KEGG or MetaCyc, so a group may be only a fragment of its pathway.

- D-Glycerate 2-phosphate ⇌ H2O + Phosphoenolpyruvate in the cytosol. Enolase (EC 4.2.1.11), encoded by OECLPOMC_00710.
- ADP + H+ + Phosphoenolpyruvate → ATP + Pyruvate in the cytosol. Pyruvate kinase (EC 2.7.1.40), encoded by OECLPOMC_01847 or OECLPOMC_02207.
- CoA + NAD+ + Pyruvate → Acetyl-CoA + CO2 + NADH in the cytosol. Pyruvate dehydrogenase (EC 1.2.1.51, 1.2.4.1, 1.8.1.4, 2.3.1.12), encoded by (OECLPOMC_01636 and OECLPOMC_02005) or (OECLPOMC_01852 and OECLPOMC_02006).
- D-Glucose 1-phosphate + H2O → D-Glucose + Phosphate in the cytosol. Glucose-1-phosphatase (EC 3.1.3.10), encoded by OECLPOMC_01169 or OECLPOMC_01705.
- ATP + D-Glucose → ADP + D-Glucose 6-phosphate + H+ in the cytosol. Hexokinase (D-glucose:ATP) (EC 2.7.1.1, 2.7.1.2), encoded by OECLPOMC_01513.
- D-Glucose 6-phosphate + H2O → D-Glucose + Phosphate in the cytosol. Glucose-6-phosphate phosphatase (EC 3.1.3.58, 3.1.3.9), encoded by OECLPOMC_01513 or OECLPOMC_01705.
- D-Glucose 6-phosphate ⇌ D-Fructose 6-phosphate in the cytosol. Glucose-6-phosphate isomerase (EC 5.3.1.9), encoded by OECLPOMC_01901.
- Beta D glucose 6 phosphate ⇌ D-Fructose 6-phosphate in the cytosol. Glucose 6 phosphate isomerase (EC 5.3.1.9), encoded by OECLPOMC_01901.
- ATP + D-Fructose 6-phosphate → ADP + D-Fructose 1,6-bisphosphate + H+ in the cytosol. Phosphofructokinase (EC 2.7.1.11), encoded by OECLPOMC_01273.
- D-Fructose 1,6-bisphosphate ⇌ Dihydroxyacetone phosphate + Glyceraldehyde 3-phosphate in the cytosol. Fructose-bisphosphate aldolase (EC 4.1.2.13), encoded by OECLPOMC_00645.
- Dihydroxyacetone phosphate ⇌ Glyceraldehyde 3-phosphate in the cytosol. Triose-phosphate isomerase (EC 5.3.1.1), encoded by OECLPOMC_01904 or OECLPOMC_01905.
- Glyceraldehyde 3-phosphate + NAD+ + Phosphate ⇌ 3-Phospho-D-glyceroyl phosphate + H+ + NADH in the cytosol. Glyceraldehyde-3-phosphate dehydrogenase (EC 1.2.1.12, 1.2.1.59), encoded by OECLPOMC_00215 or OECLPOMC_01867.
- 3-Phospho-D-glyceroyl phosphate + H+ + NADPH → Glyceraldehyde 3-phosphate + NADP+ + Phosphate in the cytosol. Glyceraldehyde-3-phosphate dehydrogenase (NAD(P)+) (phosphorylating) (EC 1.2.1.13, 1.2.1.59), encoded by OECLPOMC_00991.
- 3-Phospho-D-glycerate + ATP ⇌ 3-Phospho-D-glyceroyl phosphate + ADP in the cytosol. Phosphoglycerate kinase (EC 2.7.2.3), encoded by OECLPOMC_01905.
- D-Fructose 1,6-bisphosphate + H2O → D-Fructose 6-phosphate + Phosphate in the cytosol. Fructose-bisphosphatase (EC 3.1.3.11), encoded by OECLPOMC_00211 or OECLPOMC_00646 or OECLPOMC_01169.
- Dihydrolipolprotein H2S2X + NAD+ → H+ + Lipoylprotein S2X + NADH in the cytosol. Glycine-cleavage complex (EC 1.8.1.4), encoded by OECLPOMC_01332.
- ATP + D-Glucose 1-phosphate + H+ → ADPglucose + Diphosphate in the cytosol. Glucose-1-phosphate adenylyltransferase (EC 2.7.7.27), encoded by OECLPOMC_00399 or OECLPOMC_02184.
- GTP + Oxaloacetate → CO2 + GDP + Phosphoenolpyruvate in the cytosol. Phosphoenolpyruvate carboxykinase (GTP) (EC 4.1.1.32), encoded by OECLPOMC_00716.
- D-Glycerate 2-phosphate ⇌ 3-Phospho-D-glycerate in the cytosol. Phosphoglycerate mutase (EC 5.4.2.1, 5.4.2.11, 5.4.2.12), encoded by OECLPOMC_00617 or OECLPOMC_01373 or OECLPOMC_02157.
- Glycogen C6H10O5 → Branching glycogen in the cytosol. 1,4-alpha-glucan branching enzyme (glycogen -> bglycogen) (EC 2.4.1.18), encoded by OECLPOMC_02185.
- Branching glycogen → Glycogen C6H10O5 in the cytosol. Glycogen debranching enzyme (bglycogen -> glycogen) (EC 2.4.1.18), no gene assigned.